Nicotinate and nicotinamide metabolism in Yersinia ruckeri
Subsystem of KBase model GCF_000964565.1, a genome-scale metabolic model of Yersinia ruckeri. It holds 16 reactions and 15 genes.
The model file names no subsystems; reactions are grouped by the subsystem or pathway that their identifiers have in BiGG, VMH, KEGG or MetaCyc, so a group may be only a fragment of its pathway.

1. NADPH:NAD+ oxidoreductase (B-specific) (rxn00083_c0), EC 1.6.1.1, 1.6.1.2, 1.6.1.3
   NAD + NADPH <-> NADH + NADP  (cytosol)
   Genes: UGYR_RS09570 or UGYR_RS01895 or UGYR_RS01890

2. ATP:NAD+ 2'-phosphotransferase (rxn00077_c0), EC 2.7.1.23
   ATP + NAD <-> NADP + ADP + H+  (cytosol)
   Genes: UGYR_RS06165

3. L-aspartate:oxygen oxidoreductase (rxn00338_c0), EC 1.4.3.16
   O2 + L-Aspartate -> H2O2 + H+ + Iminoaspartate  (cytosol)
   Genes: UGYR_RS06125

4. glycerone phosphate:iminosuccinate alkyltransferase (cyclizing) (rxn02988_c0), EC 2.5.1.72
   Glycerone-phosphate + Iminoaspartate -> 2 H2O + Phosphate + Quinolinate  (cytosol)
   Genes: UGYR_RS15595

5. Nicotinate-nucleotide:pyrophosphate phosphoribosyltransferase (carboxylating) (rxn02402_c0), EC 2.4.2.19
   H+ + PRPP + Quinolinate -> CO2 + PPi + Nicotinate ribonucleotide  (cytosol)
   Genes: UGYR_RS13260

6. Nicotinate D-ribonucleotide phosphohydrolase (rxn02400_c0), EC 3.1.3.5
   H2O + Nicotinate ribonucleotide -> Phosphate + Nicotinate D-ribonucleoside  (cytosol)
   Genes: UGYR_RS15515 and UGYR_RS14755

7. Nicotinate D-ribonucleoside:orthophosphate ribosyltransferase (rxn01647_c0), EC 2.4.2.1
   Phosphate + Nicotinate D-ribonucleoside <-> H+ + Niacin + Ribose 1-phosphate  (cytosol)
   Genes: UGYR_RS12770

8. Nicotinate D-ribonucleotide:diphosphate phosphoribosyltransferase (rxn01265_c0), EC 2.4.2.11
   PPi + Nicotinate ribonucleotide <-> PRPP + Niacin  (cytosol)
   Genes: UGYR_RS00005

9. N-Ribosylnicotinamide:orthophosphate ribosyltransferase (rxn01646_c0), EC 2.4.2.1
   Phosphate + N-Ribosylnicotinamide <-> H+ + Nicotinamide + Ribose 1-phosphate  (cytosol)
   Genes: UGYR_RS12770

10. Nicotinamide amidohydrolase (rxn00938_c0), EC 3.5.1.19, 3.5.1.4
   H2O + Nicotinamide -> NH3 + Niacin  (cytosol)
   Genes: UGYR_RS01225

11. ATP:nicotinamide-nucleotide adenylyltransferase (rxn02155_c0), EC 2.7.7.1, 2.7.7.18
   ATP + Nicotinate ribonucleotide <-> PPi + Deamido-NAD  (cytosol)
   Genes: UGYR_RS15180

12. Deamido-NAD+:L-glutamine amido-ligase (AMP-forming) (rxn00190_c0), EC 6.3.5.1
   H2O + ATP + L-Glutamine + Deamido-NAD -> NAD + PPi + AMP + L-Glutamate + 2 H+  (cytosol)
   Genes: UGYR_RS06000

13. deamido-NAD+:ammonia ligase (AMP-forming) (rxn00138_c0), EC 6.3.1.5, 6.3.5.1
   ATP + NH3 + Deamido-NAD -> NAD + PPi + AMP + 2 H+  (cytosol)
   Genes: UGYR_RS06000

14. Nicotinamide ribonucleotide phosphohydrolase (rxn01670_c0), EC 3.1.3.5
   H2O + Nicotinamide ribonucleotide -> Phosphate + N-Ribosylnicotinamide  (cytosol)
   Genes: UGYR_RS15515 and UGYR_RS14755

15. ATP:N-ribosylnicotinamide 5'-phosphotransferase (rxn01671_c0), EC 2.7.1.22
   ATP + N-Ribosylnicotinamide <-> ADP + H+ + Nicotinamide ribonucleotide  (cytosol)
   Genes: UGYR_RS12790

16. ATP:nicotinamide-nucleotide adenylyltransferase (rxn00105_c0), EC 2.7.7.1, 2.7.7.18
   ATP + Nicotinamide ribonucleotide <-> NAD + PPi  (cytosol)
   Genes: UGYR_RS12790

Genes: UGYR_RS15595, UGYR_RS15515, UGYR_RS14755, UGYR_RS06000, UGYR_RS13260, UGYR_RS01225, UGYR_RS15180, UGYR_RS12770, UGYR_RS12790, UGYR_RS09570, UGYR_RS01895, UGYR_RS01890, UGYR_RS00005, UGYR_RS06165, UGYR_RS06125